One subsystem of Path2Models BMID000000142540, a genome-scale metabolic model of Mycobacterium tuberculosis str. Beijing/NITR203: 22 reactions and 15 genes.
The model assigns no subsystems; reactions are grouped by the KEGG pathway of their KEGG reaction, so a group may be only a fragment of its pathway. Arrows are two-way because the pipeline did not curate directions.

- H(+) + (6R)-5,10-methylenetetrahydrofolate + dUMP + NADPH <=> dTMP + NADP(+) + (6S)-5,6,7,8-tetrahydrofolate in the intracellular. 5,10-methylenetetrahydrofolate,NADPH:dUMP C-methyltransferase (EC 2.1.1.148), encoded by J112_14755.
- (6R)-5,10-methylenetetrahydrofolate + dUMP <=> dTMP + dihydrofolate(2-) in the intracellular. 5,10-Methylenetetrahydrofolate:dUMP C-methyltransferase (EC 2.1.1.45), encoded by J112_14805.
- H(+) + NADH(2-) + dihydrofolate(2-) <=> (6S)-5,6,7,8-tetrahydrofolate + NAD(+) in the intracellular. 5,6,7,8-tetrahydrofolate:NAD+ oxidoreductase (EC 1.5.1.3), encoded by J112_14800.
- H(+) + NADH(2-) + folate <=> dihydrofolate(2-) + NAD(+) in the intracellular. dihydrofolate:NAD+ oxidoreductase (EC 1.5.1.3), encoded by J112_14800.
- H(+) + dihydrofolate(2-) + NADPH <=> NADP(+) + (6S)-5,6,7,8-tetrahydrofolate in the intracellular. 5,6,7,8-tetrahydrofolate:NADP+ oxidoreductase (EC 1.5.1.3), encoded by J112_14800.
- H(+) + NADPH + folate <=> dihydrofolate(2-) + NADP(+) in the intracellular. dihydrofolate:NADP+ oxidoreductase (EC 1.5.1.3), encoded by J112_14800.
- (6R)-5,10-methylenetetrahydrofolate + NADP(+) <=> (6R)-5,10-methenyltetrahydrofolate + NADPH in the intracellular. 5,10-methylenetetrahydrofolate:NADP+ oxidoreductase (EC 1.5.1.5), encoded by J112_18055.
- H2O + N(1)-(5-phospho-D-ribosyl)glycinamide(1-) + (6R)-5,10-methenyltetrahydrofolate <=> 2 H(+) + N(2)-formyl-N(1)-(5-phospho-D-ribosyl)glycinamide(2-) + (6S)-5,6,7,8-tetrahydrofolate in the intracellular. R04326 (EC 2.1.2.2), encoded by J112_02080 or J112_05160.
- H(+) + N(2)-formyl-N(1)-(5-phospho-D-ribosyl)glycinamide(2-) + (6S)-5,6,7,8-tetrahydrofolate <=> 10-formyltetrahydrofolate(2-) + N(1)-(5-phospho-D-ribosyl)glycinamide(1-) in the intracellular. 10-Formyltetrahydrofolate:5'-phosphoribosylglycinamide formyltransferase (EC 2.1.2.2), encoded by J112_02080 or J112_05160 or J112_05165.
- 10-formyltetrahydrofolate(2-) + 5-amino-1-(5-phospho-D-ribosyl)imidazole-4-carboxamide(2-) <=> 5-formamido-1-(5-phospho-D-ribosyl)imidazole-4-carboxamide(2-) + (6S)-5,6,7,8-tetrahydrofolate in the intracellular. 10-Formyltetrahydrofolate:5'-phosphoribosyl-5-amino-4-imidazolecarboxamide formyltransferase (EC 2.1.2.3), encoded by J112_05165 or J112_02080 or J112_05160.
- (6R)-5,10-methylenetetrahydrofolate + H2O + glycine <=> L-serine + (6S)-5,6,7,8-tetrahydrofolate in the intracellular. 5,10-Methylenetetrahydrofolate:glycine hydroxymethyltransferase (EC 2.1.2.1), encoded by J112_00375 or J112_05905 or J112_11855.
- NH4(+) + dihydrolipoylprotein + (6R)-5,10-methylenetetrahydrofolate <=> (6S)-5,6,7,8-tetrahydrofolate + S(8)-aminomethyldihydrolipoylprotein in the intracellular. S-aminomethyldihydrolipoylprotein:(6S)-tetrahydrofolate aminomethyltransferase (ammonia-forming) (EC 2.1.2.10), encoded by J112_11855 or J112_00375 or J112_05905.
- L-methionine zwitterion + (6S)-5,6,7,8-tetrahydrofolate <=> homocysteine zwitterion + 5-methyltetrahydrofolate(2-) in the intracellular. 5-Methyltetrahydrofolate:L-homocysteine S-methyltransferase (EC 2.1.1.13, 2.1.1.14), encoded by J112_11375 or J112_06110 or J112_13190.
- H2O + 10-formyltetrahydrofolate(2-) <=> H(+) + formate + (6S)-5,6,7,8-tetrahydrofolate in the intracellular. 10-Formyltetrahydrofolate amidohydrolase (EC 3.5.1.10), encoded by J112_15865.
- ATP + formate + (6S)-5,6,7,8-tetrahydrofolate <=> 10-formyltetrahydrofolate(2-) + ADP + phosphate in the intracellular. Formate:tetrahydrofolate ligase (ADP-forming) (EC 3.5.4.9, 6.3.4.3), encoded by J112_02080 or J112_05160 or J112_05165.
- H2O + (6R)-5,10-methenyltetrahydrofolate <=> H(+) + 10-formyltetrahydrofolate(2-) in the intracellular. 5,10-Methenyltetrahydrofolate 5-hydrolase (decyclizing) (EC 3.5.4.9, 6.3.4.3), encoded by J112_18055.
- (6S)-5,6,7,8-tetrahydrofolate + N-formylmethionyl-tRNA(fMet) <=> 10-formyltetrahydrofolate(2-) + Met-tRNA(Met) in the intracellular. 10-Formyltetrahydrofolate:L-methionyl-tRNA N-formyltransferase (EC 2.1.2.9), encoded by J112_07570.
- 2 H(+) + 2 NADH(2-) + folate <=> (6S)-5,6,7,8-tetrahydrofolate + 2 NAD(+) in the intracellular. 5,6,7,8-tetrahydrofolate:NAD+ oxidoreductase (EC 1.5.1.3), encoded by J112_14800.
- (6R)-5,10-methylenetetrahydrofolate + NAD(+) <=> NADH(2-) + (6R)-5,10-methenyltetrahydrofolate in the intracellular. 5,10-methylenetetrahydrofolate:NAD+ oxidoreductase (EC 1.5.1.15, 1.5.1.5), encoded by J112_18055.
- H2O + (6R)-5,10-methenyltetrahydrofolate <=> H(+) + 5-Formyltetrahydrofolate in the intracellular. S-Aminomethyldihydrolipoylprotein:(6S)-tetrahydrofolate aminomethyltransferase (ammonia-forming) (EC 2.1.2.10), encoded by J112_11855.
- 2 H(+) + 2 NADPH + folate <=> 2 NADP(+) + (6S)-5,6,7,8-tetrahydrofolate in the intracellular. 5,6,7,8-tetrahydrofolate:NADP+ oxidoreductase (EC 1.5.1.3), encoded by J112_14800.
- D-alanine zwitterion + (6R)-5,10-methylenetetrahydrofolate + H2O <=> 2-methylserine zwitterion + (6S)-5,6,7,8-tetrahydrofolate in the intracellular. 5,10-Methylenetetrahydrofolate:D-alanine 2-hydroxymethyltransferase (EC 2.1.2.7), encoded by J112_00375 or J112_05905 or J112_11855.

Genes: J112_02080, J112_05160, J112_05165, J112_14755, J112_14805, J112_00375, J112_05905, J112_11855, J112_11375, J112_06110, J112_13190, J112_15865, J112_14800, J112_18055, J112_07570

Subsystem: One carbon pool by folate